BiGGr 562_64246: Arginine and proline metabolism
Organism: Escherichia coli (genome 562.64246)
38 reactions and 39 genes.
The model file names no subsystems; reactions are grouped by the subsystem or pathway that their identifiers have in BiGG, VMH, KEGG or MetaCyc, so a group may be only a fragment of its pathway.

1. acetylornithine deacetylase, EC 3.5.1.14, 3.5.1.16
   N(2)-acetyl-L-ornithine + H2O -> acetate + L-ornithinium(1+)  (cytosol)
   Genes: GGCOJIHN_03298

2. ornithine carbamoyltransferase
   carbamoyl phosphate(2-) + L-ornithinium(1+) <-> L-citrulline + hydron + phosphate  (cytosol)
   Genes: GGCOJIHN_02883 or GGCOJIHN_02883

3. argininosuccinate synthase, EC 6.3.4.5
   L-aspartate(1-) + ATP(4-) + L-citrulline -> adenosine 5'-monophosphate(2-) + (N(omega)-L-arginino)succinate(1-) + hydron + diphosphate(3-)  (cytosol)
   Genes: GGCOJIHN_04113

4. argininosuccinate lyase, EC 4.3.2.1
   (N(omega)-L-arginino)succinate(1-) <-> L-argininium(1+) + fumarate(2-)  (cytosol)
   Genes: GGCOJIHN_03295

5. arginine decarboxylase, EC 4.1.1.19
   L-argininium(1+) + hydron -> agmatinium(2+) + CO2  (cytosol)
   Genes: GGCOJIHN_03125

6. agmatinase, EC 3.5.3.11
   agmatinium(2+) + H2O -> 1,4-butanediammonium + carbamimidic acid  (cytosol)
   Genes: GGCOJIHN_04358

7. Putrescine Transaminase, EC 2.6.1.29, 2.6.1.82
   2-oxoglutarate(2-) + 1,4-butanediammonium -> 4-ammoniobutanal + L-glutamate(1-)  (cytosol)
   Genes: GGCOJIHN_04215

8. Aminobutyraldehyde dehydrogenase, EC 1.2.1.-, 1.2.1.19, 1.2.1.3
   4-ammoniobutanal + H2O + NAD(1-) -> gamma-aminobutyric acid + 2 hydron + NADH(2-)  (cytosol)
   Genes: GGCOJIHN_00445

9. 4-aminobutyrate transaminase, EC 2.6.1.19
   gamma-aminobutyric acid + 2-oxoglutarate(2-) -> L-glutamate(1-) + 4-oxobutanoate  (cytosol)
   Genes: GGCOJIHN_04700 or GGCOJIHN_01007

10. acetylornithine transaminase, EC 2.6.1.11
   N(2)-acetyl-L-ornithine + 2-oxoglutarate(2-) <-> 2-acetamido-5-oxopentanoate + L-glutamate(1-)  (cytosol)
   Genes: GGCOJIHN_00811 or GGCOJIHN_03933 or GGCOJIHN_04700 or GGCOJIHN_01007

11. N-acetyl-g-glutamyl-phosphate reductase, EC 1.2.1.38
   2-acetamido-5-oxopentanoate + NADP(3-) + phosphate <-> N-acetyl-L-gamma-glutamyl phosphate(3-) + hydron + NADPH(4-)  (cytosol)
   Genes: GGCOJIHN_03297

12. glutamate-5-semialdehyde dehydrogenase, EC 1.2.1.41
   L-gamma-glutamyl phosphate(2-) + hydron + NADPH(4-) -> L-glutamic 5-semialdehyde zwitterion + NADP(3-) + phosphate  (cytosol)
   Genes: GGCOJIHN_02434

13. L-glutamate 5-semialdehyde dehydratase (spontaneous)
   L-glutamic 5-semialdehyde zwitterion -> (S)-1-pyrroline-5-carboxylate + H2O + hydron  (cytosol)
   Genes: none (spontaneous)

14. adenosylmethionine decarboxylase, EC 4.1.1.50
   (S)-S-adenosyl-L-methionine + hydron -> S-adenosylmethioninaminium + CO2  (cytosol)
   Genes: GGCOJIHN_02618

15. spermidine synthase, EC 2.5.1.16
   S-adenosylmethioninaminium + 1,4-butanediammonium -> 5'-S-methyl-5'-thioadenosine + hydron + spermidine(3+)  (cytosol)
   Genes: GGCOJIHN_02617

16. methylthioadenosine nucleosidase, EC 3.2.2.16, 3.2.2.9
   5'-S-methyl-5'-thioadenosine + H2O -> S-methyl-5-thio-D-ribofuranose + adenine  (cytosol)
   Genes: GGCOJIHN_02578

17. pyrroline-5-carboxylate reductase, EC 1.5.1.2
   (S)-1-pyrroline-5-carboxylate + 2 hydron + NADPH(4-) -> NADP(3-) + L-proline  (cytosol)
   Genes: GGCOJIHN_02322

18. succinate-semialdehyde dehydrogenase (NADP), EC 1.2.1.16, 1.2.1.79
   H2O + NADP(3-) + 4-oxobutanoate -> 2 hydron + NADPH(4-) + succinate(2-)  (cytosol)
   Genes: GGCOJIHN_00530 or GGCOJIHN_04701

19. Succinylarginine dihydrolase, EC 3.5.3.23
   2 H2O + 2 hydron + N(2)-(3-carboxylatopropionyl)-L-arginine(1-) -> CO2 + 2 ammonium + N(2)-succinyl-L-ornithinate(1-)  (cytosol)
   Genes: GGCOJIHN_00808

20. Succinylornithine transaminase, EC 2.6.1.81
   2-oxoglutarate(2-) + N(2)-succinyl-L-ornithinate(1-) -> L-glutamate(1-) + N-succinyl-L-glutamic 5-semialdehyde(2-)  (cytosol)
   Genes: GGCOJIHN_00811

21. glutamate 5-kinase, EC 2.7.2.11
   ATP(4-) + L-glutamate(1-) -> ADP(3-) + L-gamma-glutamyl phosphate(2-)  (cytosol)
   Genes: GGCOJIHN_02435

22. N-acetylglutamate synthase, EC 2.3.1.1
   acetyl-CoA(4-) + L-glutamate(1-) -> N-acetyl-L-glutamate(2-) + coenzyme A(4-) + hydron  (cytosol)
   Genes: GGCOJIHN_04526

23. acetylglutamate kinase, EC 2.7.2.8
   N-acetyl-L-glutamate(2-) + ATP(4-) -> N-acetyl-L-gamma-glutamyl phosphate(3-) + ADP(3-)  (cytosol)
   Genes: GGCOJIHN_03296

24. Ornithine Decarboxylase, EC 4.1.1.17
   hydron + L-ornithinium(1+) -> CO2 + 1,4-butanediammonium  (cytosol)
   Genes: GGCOJIHN_04328 or GGCOJIHN_01978

25. Succinylglutamic semialdehyde dehydrogenase, EC 1.2.1.71
   H2O + NAD(1-) + N-succinyl-L-glutamic 5-semialdehyde(2-) -> 2 hydron + NADH(2-) + N-(3-carboxylatopropanoyl)-L-glutamate(3-)  (cytosol)
   Genes: GGCOJIHN_00809

26. Succinylglutamate desuccinylase, EC 3.5.1.96
   H2O + N-(3-carboxylatopropanoyl)-L-glutamate(3-) -> L-glutamate(1-) + succinate(2-)  (cytosol)
   Genes: GGCOJIHN_00807

27. Proline dehydrogenase (q8)
   L-proline + ubiquinone-8 -> (S)-1-pyrroline-5-carboxylate + hydron + ubiquinol-8  (cytosol)
   Genes: GGCOJIHN_01410

28. 1-pyrroline-5-carboxylate dehydrogenase, EC 1.2.1.88, 1.5.1.12
   (S)-1-pyrroline-5-carboxylate + 2 H2O + NAD(1-) -> L-glutamate(1-) + hydron + NADH(2-)  (cytosol)
   Genes: GGCOJIHN_01410

29. Glutathionylspermidine synthetase, EC 6.3.1.8, 6.3.1.9
   ATP(4-) + glutathionate(1-) + spermidine(3+) -> ADP(3-) + glutathionylspermidinium(2+) + hydron + phosphate  (cytosol)
   Genes: GGCOJIHN_04297

30. Glutathionylspermidine amidase, EC 3.5.1.-, 3.5.1.78
   glutathionylspermidinium(2+) + H2O -> glutathionate(1-) + spermidine(3+)  (cytosol)
   Genes: GGCOJIHN_04297

31. Spermidine acetyltransferase, EC 2.3.1.57
   acetyl-CoA(4-) + spermidine(3+) -> N(1)-acetylspermidinium(2+) + coenzyme A(4-) + hydron  (cytosol)
   Genes: GGCOJIHN_00620

32. Spermidine acetyltransferase (N8), EC 2.3.1.57, 2.6.1.29
   acetyl-CoA(4-) + spermidine(3+) -> coenzyme A(4-) + hydron + N(8)-acetylspermidinium(2+)  (cytosol)
   Genes: GGCOJIHN_00620

33. aminopropylcadaverine synthase, EC 2.5.1, 2.5.1.16
   cadaverine(2+) + S-adenosylmethioninaminium -> 5'-S-methyl-5'-thioadenosine + hydron + aminopropylcadaverine(3+)  (cytosol)
   Genes: GGCOJIHN_02617

34. succinate-semialdehyde dehydrogenase (NAD), EC 1.2.1.16, 1.2.1.24
   H2O + NAD(1-) + 4-oxobutanoate -> 2 hydron + NADH(2-) + succinate(2-)  (cytosol)
   Genes: GGCOJIHN_00530

35. Arginine succinyltransferase, EC 2.3.1.109
   L-argininium(1+) + succinyl-CoA(5-) -> coenzyme A(4-) + hydron + N(2)-(3-carboxylatopropionyl)-L-arginine(1-)  (cytosol)
   Genes: GGCOJIHN_00810

36. carbamoyl-phosphate synthase (glutamine-hydrolysing), EC 6.3.5.5
   2 ATP(4-) + L-glutamine + H2O + hydrogencarbonate -> 2 ADP(3-) + carbamoyl phosphate(2-) + L-glutamate(1-) + 2 hydron + phosphate  (cytosol)
   Genes: GGCOJIHN_02707 and GGCOJIHN_02706

37. arginine decarboxylase, EC 4.1.1.19
   L-argininium(1+) + hydron -> agmatinium(2+) + CO2  (periplasm)
   Genes: GGCOJIHN_04356

38. aminopeptidase (pro-gly)
   H2O + L-prolinylglycine zwitterion -> glycine + L-proline  (cytosol)
   Genes: GGCOJIHN_04879 or GGCOJIHN_01655 or GGCOJIHN_02890 or GGCOJIHN_02440

Genes: GGCOJIHN_02434, GGCOJIHN_04215, GGCOJIHN_04700, GGCOJIHN_01007, GGCOJIHN_00530, GGCOJIHN_02618, GGCOJIHN_04358, GGCOJIHN_03125, GGCOJIHN_04113, GGCOJIHN_03297, GGCOJIHN_02617, GGCOJIHN_03298, GGCOJIHN_00810, GGCOJIHN_00807, GGCOJIHN_04297, GGCOJIHN_01410, GGCOJIHN_00620, GGCOJIHN_02322, GGCOJIHN_02883, GGCOJIHN_00811, GGCOJIHN_00809, GGCOJIHN_03933, GGCOJIHN_03295, GGCOJIHN_02707, GGCOJIHN_02706, GGCOJIHN_02435, GGCOJIHN_04701, GGCOJIHN_04356, GGCOJIHN_03296, GGCOJIHN_00808, GGCOJIHN_00445, GGCOJIHN_02578, GGCOJIHN_04526, GGCOJIHN_04328, GGCOJIHN_01978, GGCOJIHN_04879, GGCOJIHN_01655, GGCOJIHN_02890, GGCOJIHN_02440